One subsystem of Path2Models BMID000000142104, a genome-scale metabolic model of Nonlabens dokdonensis (strain DSM 17205 / KCTC 12402 / DSW-6): 13 reactions and 10 genes.
The model assigns no subsystems; reactions are grouped by the KEGG pathway of their KEGG reaction, so a group may be only a fragment of its pathway. Arrows are two-way because the pipeline did not curate directions.

1. alpha-D-Glucose 6-phosphate ketol-isomerase, EC 5.3.1.9
   beta-D-fructofuranose 6-phosphate(2-) ⇌ alpha-D-glucose 6-phosphate(2-)  (intracellular)
   Genes: DDD_0910

2. UDP-glucose:NAD+ 6-oxidoreductase, EC 1.1.1.22
   H2O + UDP-D-glucose(2-) + 2 NAD(+) ⇌ 3 H(+) + 2 NADH(2-) + UDP-alpha-D-glucuronate(3-)  (intracellular)
   Genes: DDD_3558

3. cellobiose glucohydrolase, EC 3.2.1.21
   H2O + cellobiose ⇌ 2 beta-D-glucose  (intracellular)
   Genes: DDD_2367

4. 1,4-beta-D-Glucan glucohydrolase, EC 3.2.1.21
   H2O + Cellulose ⇌ beta-D-glucose + Cellulose  (intracellular)
   Genes: DDD_2367

5. sucrose alpha-glucohydrolase, EC 3.2.1.20, 3.2.1.21, 3.2.1.22, 3.2.1.26, 3.2.1.48
   sucrose + H2O ⇌ beta-D-fructofuranose + alpha-D-glucose  (intracellular)
   Genes: DDD_0786

6. D-Glucoside glucohydrolase, EC 3.2.1.21
   H2O + D-glucoside ⇌ a primary alcohol + alpha-D-glucose  (intracellular)
   Genes: DDD_2367

7. maltose glucohydrolase, EC 3.2.1.20
   maltose + H2O ⇌ 2 alpha-D-glucose  (intracellular)
   Genes: DDD_0786

8. ATP:alpha-D-glucose-1-phosphate adenylyltransferase, EC 2.7.7.27
   H(+) + ATP + alpha-D-glucose 1-phosphate(2-) ⇌ diphosphate(3-) + ADP-D-glucose  (intracellular)
   Genes: DDD_0789

9. ADP-glucose:1,4-alpha-D-glucan 4-alpha-D-glucosyltransferase, EC 2.4.1.21
   linear maltodextrin + ADP ⇌ ADP-D-glucose + linear maltodextrin  (intracellular)
   Genes: DDD_0790 or DDD_1214

10. 1,4-alpha-D-Glucan:1,4-alpha-D-glucan 6-alpha-D-(1,4-alpha-D-glucano)-transferase, EC 2.4.1.18
   linear maltodextrin ⇌ starch  (intracellular)
   Genes: DDD_0788

11. 1,4-alpha-D-Glucan glucanohydrolase, EC 3.2.1.1
   starch ⇌ starch + H2O  (intracellular)
   Genes: DDD_2505

12. 1,4-alpha-D-Glucan:1,4-alpha-D-glucan 4-alpha-D-glycosyltransferase, EC 2.4.1.25
   maltose ⇌ D-glucopyranose + linear maltodextrin  (intracellular)
   Genes: DDD_0786

13. Maltose:phosphate 1-beta-D-glucosyltransferase, EC 2.4.1.8
   maltose + phosphate ⇌ D-glucopyranose + beta-D-glucose 1-phosphate(2-)  (intracellular)
   Genes: DDD_0981

Genes: DDD_0910, DDD_3558, DDD_2367, DDD_0786, DDD_0789, DDD_0788, DDD_0981, DDD_2505, DDD_0790, DDD_1214

Subsystem: Starch and sucrose metabolism